Lactobacillus crispatus strain UMNLC6 (Tjmoutinho/Lactobacillus): Cysteine and methionine metabolism
Organism: Lactobacillus crispatus
5 reactions and 6 genes.
The model file names no subsystems; reactions are grouped by the subsystem or pathway that their identifiers have in BiGG, VMH, KEGG or MetaCyc, so a group may be only a fragment of its pathway.

1. Methylthioadenosine methylthioribohydrolase (rxn01021_c), EC 3.2.2.16, 3.2.2.9
   H2O + 5-Methylthioadenosine <=> Adenine + 5-Methylthio-D-ribose  (cytosol)
   Genes: 47770__SBML_DOTGSBML_DOT__peg_._1651 and 47770__SBML_DOTGSBML_DOT__peg_._1651

2. S-Adenosyl-L-homocysteine homocysteinylribohydrolase (rxn00143_c), EC 3.2.2.9
   H2O + S-Adenosyl-homocysteine <=> Adenine + S-Ribosylhomocysteine  (cytosol)
   Genes: 47770__SBML_DOTGSBML_DOT__peg_._1651 and 47770__SBML_DOTGSBML_DOT__peg_._1651

3. 3-Mercaptolactate:NAD+ oxidoreductase (rxn02228_c), EC 1.1.1.27
   NAD + 3-Mercaptolactate <=> NADH + H+ + Mercaptopyruvate  (cytosol)
   Genes: 47770__SBML_DOTGSBML_DOT__peg_._1173 or 47770__SBML_DOTGSBML_DOT__peg_._1635 or 47770__SBML_DOTGSBML_DOT__peg_._2106

4. S-Adenosyl-L-methionine:L-homocysteine S-methyltransferase (rxn00452_c), EC 2.1.1.10
   S-Adenosyl-L-methionine + Homocysteine => S-Adenosyl-homocysteine + L-Methionine + H+  (cytosol)
   Genes: 47770__SBML_DOTGSBML_DOT__peg_._1381

5. ATP:L-methionine S-adenosyltransferase (rxn00126_c), EC 2.5.1.6
   H2O + ATP + L-Methionine => Phosphate + PPi + S-Adenosyl-L-methionine + H+  (cytosol)
   Genes: 47770__SBML_DOTGSBML_DOT__peg_._751

Genes: 47770__SBML_DOTGSBML_DOT__peg_._1651, 47770__SBML_DOTGSBML_DOT__peg_._1381, 47770__SBML_DOTGSBML_DOT__peg_._751, 47770__SBML_DOTGSBML_DOT__peg_._1173, 47770__SBML_DOTGSBML_DOT__peg_._1635, 47770__SBML_DOTGSBML_DOT__peg_._2106